Path2Models BMID000000142476: Geraniol degradation
Organism: Myxococcus stipitatus (strain DSM 14675 / JCM 12634 / Mx s8)
10 reactions and 12 genes.
The model assigns no subsystems; reactions are grouped by the KEGG pathway of their KEGG reaction, so a group may be only a fragment of its pathway. Arrows are two-way because the pipeline did not curate directions.

1. Geranoyl-CoA:carbon-dioxide ligase (ADP-forming), EC 6.4.1.5
   2 H(+) + 3-(4-methylpent-3-en-1-yl)pent-2-enedioyl-CoA + ADP + phosphate ⇌ ATP + bicarbonate + Geranoyl-CoA  (intracellular)
   Genes: MYSTI_00076 or MYSTI_00077

2. R08089, EC 1.3.99.-
   AH2 + Geranoyl-CoA ⇌ citronellyll-CoA + an oxidized electron acceptor  (intracellular)
   Genes: MYSTI_03429

3. 3-hydroxy-5-methylhex-4-enoyl-CoA hydro-lyase, EC 4.2.1.-, 4.2.1.17
   H2O + (2E)-5-methylhexa-2,4-dienoyl-CoA ⇌ 3-hydroxy-5-methylhex-4-enoyl-CoA  (intracellular)
   Genes: MYSTI_02330 or MYSTI_03104 or MYSTI_04827 or MYSTI_04978 or MYSTI_05936 or MYSTI_06445

4. 3-hydroxy-5-methylhex-4-enoyl-CoA:NAD+ oxidoreductase, EC 1.1.1.35
   H(+) + NADH(2-) + 5-methyl-3-oxo-4-hexenoyl-CoA ⇌ 3-hydroxy-5-methylhex-4-enoyl-CoA + NAD(+)  (intracellular)
   Genes: MYSTI_04978 or MYSTI_05936

5. R08087, EC 1.2.1.-
   H2O + (R)-(+)-citronellal + NAD(+) ⇌ H(+) + H(+) + NADH(2-) + citronellate  (intracellular)
   Genes: MYSTI_00073 or MYSTI_07966

6. R08096, EC 1.2.1.-
   H2O + (S)-(-)-citronellal + NAD(+) ⇌ H(+) + H(+) + NADH(2-) + citronellate  (intracellular)
   Genes: MYSTI_00073 or MYSTI_07966

7. alcohol dehydrogenase [NAD(P)+], EC 1.1.1.-
   (R)-(+)-citronellol + NAD(+) ⇌ H(+) + NADH(2-) + (R)-(+)-citronellal  (intracellular)
   Genes: MYSTI_00073 or MYSTI_07966

8. R08084, EC 1.1.1.183
   H(+) + (R)-(+)-citronellal + NADPH ⇌ NADP(+) + (R)-(+)-citronellol  (intracellular)
   Genes: MYSTI_00073 or MYSTI_07966

9. alcohol dehydrogenase [NAD(P)+], EC 1.1.1.-
   H(+) + NADH(2-) + (S)-(-)-citronellal ⇌ NAD(+) + (S)-(-)-citronellol  (intracellular)
   Genes: MYSTI_00073 or MYSTI_07966

10. 3-hydroxy-3-(4-methylpent-3-en-1-yl)glutaryl-CoA acetate-lyase (7-methyl-3-oxooct-6-enoyl-CoA-forming), EC 4.1.3.26, 4.1.3.4
   4 H(+) + acetate + 7-methyl-3-oxooct-6-enoyl-CoA OK ⇌ 4 H(+) + 3-hydroxy-3-(4-methylpent-3-en-1-yl)glutaryl-CoA(5-)  (intracellular)
   Genes: MYSTI_04184